MYb416 (Mvgnu/glyclact): Sulfur metabolism
Organism: an organism or community that the file does not name
6 reactions and 3 genes.
The model file names no subsystems; reactions are grouped by the subsystem or pathway that their identifiers have in BiGG, VMH, KEGG or MetaCyc, so a group may be only a fragment of its pathway.

1. Adenosine 5'-phosphosulfate reductase;, EC 1.8.4.10
   Adenosine 5'-phosphosulfate + Reduced thioredoxin → AMP + 2 H+ + Sulfite + Oxidized thioredoxin  (cytosol)
   Genes: DNICLGPH_02047

2. Thiosulfate Reductase, EC 2.8.1.3
   Oxidized glutathione + Hydrogen sulfide + Sulfite → 2 Reduced glutathione + Thiosulfate  (cytosol)

3. FMNH2 dependent monooxygenase  pentanesulfonate
   Reduced FMN + O2 + Pentanesulfonate → FMN C17H19N4O9P + H2O + H+ + Pentanal + Sulfite  (cytosol)
   Genes: DNICLGPH_02465

4. FMNH2 dependent dimethylsulfone monooxygenase
   Dimethyl sulfone + 2 Reduced FMN + 2 O2 → Formaldehyde + 2 FMN C17H19N4O9P + 2 H2O + 5 H+ + Methanesulfonate  (cytosol)
   Genes: DNICLGPH_05109

5. FMNH2 dependent monooxygenase
   Reduced FMN + O2 + Taurine → Aminoacetaldehyde + FMN C17H19N4O9P + H2O + H+ + Sulfite  (cytosol)
   Genes: DNICLGPH_02465

6. Aminoacetaldehyde oxidation
   Aminoacetaldehyde + H2O + NAD+ ⇌ Glycine + 2 H+ + NADH  (cytosol)

Genes: DNICLGPH_02047, DNICLGPH_02465, DNICLGPH_05109